One subsystem of Model Exported from COBRA Toolbox (emilpaulitz/PCM), a genome-scale metabolic model of an organism or community that the file does not name: 11 reactions and 41 genes.

1. L-aspartate:oxygen oxidoreductase, EC 1.4.3.16
   O2, oxygen + Aspartate => Hydrogen peroxide + iminoaspartate  (chloroplast)
   Genes: LOC116264853

2. NADPH:NAD+ oxidoreductase
   NAD+ + NADPH <=> NADH + NADP+  (chloroplast)

3. NADP+ 2'-phosphohydrolase, EC 3.1.3.108
   H2O, water + NADP+ => NAD+ + Orthophosphate  (chloroplast)
   Genes: lcl_NC_045142.1_prot_XP_031486073.1_120
   Note: Evidence and GPR from Uniprot or BRENDA

4. nicotinamide ribonucleotide phosphohydrolase, EC 3.1.3.5
   H2O, water + Nicotinamide D-ribonucleotide => Orthophosphate + Nicotinamide-beta-riboside  (chloroplast)
   Genes: lcl_NC_045147.1_prot_XP_031496925.1_1566
   Note: Evidence and GPR from Uniprot or BRENDA

5. succinate-semialdehyde:NAD+ oxidoreductase, EC 1.2.1.16, 1.2.1.24
   H2O, water + NAD+ + Succinate semialdehyde => NADH + H+, proton + Succinate  (chloroplast)
   Genes: Potri.016G102000 or Potri.010G174000 or Potri.008G081900
   Note: Evidence and GPR from Uniprot or BRENDA

6. nicotinamide amidohydrolase, EC 3.5.1.19
   H2O, water + H+, proton + Nicotinamide => Ammonia + Nicotinate  (chloroplast)
   Genes: GRMZM2G022192_T01.CDS or GRMZM5G819320_T01.CDS or GRMZM2G022192_T03.CDS or GRMZM5G819320_T02.CDS or GRMZM2G022192_T02.CDS or GRMZM2G443495_T02.CDS or GRMZM2G053466_T07.CDS or GRMZM2G169087_T01.CDS or GRMZM2G117614_T01.CDS or GRMZM2G053466_T08.CDS or GRMZM2G117614_T04.CDS or GRMZM2G111309_T01.CDS or GRMZM2G053466_T04.CDS or GRMZM2G443495_T04.CDS or GRMZM2G443495_T05.CDS or GRMZM2G159542_T02.CDS or GRMZM2G117614_T03.CDS or GRMZM2G443495_T01.CDS or GRMZM2G053466_T03.CDS or GRMZM2G159542_T01.CDS or GRMZM2G053466_T01.CDS or GRMZM2G053466_T02.CDS or GRMZM2G103825_T01.CDS or GRMZM2G023023_T01.CDS or GRMZM2G053466_T06.CDS or GRMZM2G443495_T03.CDS or GRMZM2G117614_T02.CDS or GRMZM2G053466_T05.CDS
   Note: Evidence and GPR from Uniprot or BRENDA

7. 5-phospho-alpha-D-ribose 1-diphosphate:nicotinate ligase (ADP, diphosphate-forming), EC 6.3.4.21
   H2O, water + Adenosine 5-triphosphate + 5-Phosphoribosyl 1-pyrophosphate + Nicotinate => Adenosine 5-diphosphate + Orthophosphate + Diphosphate, Pyrophosphate + H+, proton + Nicotinic acid ribonucleotide  (chloroplast)
   Genes: Potri.007G045400 or Potri.005G139800
   Note: Evidence and GPR from Uniprot or BRENDA

8. ATP:nicotinamide-nucleotide adenylyltransferase, EC 2.7.7.1, 2.7.7.18
   Adenosine 5-triphosphate + H+, proton + Nicotinamide D-ribonucleotide => NAD+ + Diphosphate, Pyrophosphate  (chloroplast)
   Genes: unknown gene
   Note: Evidence and GPR from Uniprot or BRENDA

9. ATP:nicotinamide-nucleotide adenylyltransferase, EC 2.7.7.1, 2.7.7.18
   Adenosine 5-triphosphate + H+, proton + Nicotinic acid ribonucleotide => Diphosphate, Pyrophosphate + Deamino-NAD+  (chloroplast)
   Genes: Potri.005G032300 or Potri.013G021900 or Potri.T047200
   Note: Evidence and GPR from Uniprot or BRENDA

10. deamido-NAD+:ammonia ligase (AMP-forming), EC 6.3.1.5, 6.3.5.1
   Adenosine 5-triphosphate + Ammonia + Deamino-NAD+ => NAD+ + Diphosphate, Pyrophosphate + Adenosine 5-monophosphate + H+, proton  (chloroplast)
   Genes: unknown gene
   Note: Evidence and GPR from Uniprot or BRENDA

11. deamido-NAD+:L-glutamine amido-ligase (AMP-forming), EC 6.3.5.1
   H2O, water + Adenosine 5-triphosphate + Glutamine + Deamino-NAD+ => NAD+ + Diphosphate, Pyrophosphate + Adenosine 5-monophosphate + Glutamate + H+, proton  (chloroplast)
   Genes: Potri.003G143700 or Potri.001G087400
   Note: Evidence and GPR from Uniprot or BRENDA

Genes: LOC116264853, lcl_NC_045142.1_prot_XP_031486073.1_120, lcl_NC_045147.1_prot_XP_031496925.1_1566, GRMZM2G022192_T01.CDS, GRMZM5G819320_T01.CDS, GRMZM2G022192_T03.CDS, GRMZM5G819320_T02.CDS, GRMZM2G022192_T02.CDS, GRMZM2G443495_T02.CDS, GRMZM2G053466_T07.CDS, GRMZM2G169087_T01.CDS, GRMZM2G117614_T01.CDS, GRMZM2G053466_T08.CDS, GRMZM2G117614_T04.CDS, GRMZM2G111309_T01.CDS, GRMZM2G053466_T04.CDS, GRMZM2G443495_T04.CDS, GRMZM2G443495_T05.CDS, GRMZM2G159542_T02.CDS, GRMZM2G117614_T03.CDS, GRMZM2G443495_T01.CDS, GRMZM2G053466_T03.CDS, GRMZM2G159542_T01.CDS, GRMZM2G053466_T01.CDS, GRMZM2G053466_T02.CDS, GRMZM2G103825_T01.CDS, GRMZM2G023023_T01.CDS, GRMZM2G053466_T06.CDS, GRMZM2G443495_T03.CDS, GRMZM2G117614_T02.CDS, GRMZM2G053466_T05.CDS, Potri.016G102000, Potri.010G174000, Potri.008G081900, Potri.003G143700, Potri.001G087400, Potri.007G045400, Potri.005G139800, Potri.005G032300, Potri.013G021900, Potri.T047200

Subsystem: Nicotinate and nicotinamide metabolism